One subsystem of Path2Models BMID000000140764, a genome-scale metabolic model of Thermosipho africanus (strain TCF52B): 1 reaction and 1 gene.
The model assigns no subsystems; reactions are grouped by the KEGG pathway of their KEGG reaction, so a group may be only a fragment of its pathway. Arrows are two-way because the pipeline did not curate directions.

1. Acetyl-CoA:acetyl-CoA C-acetyltransferase, EC 2.3.1.16, 2.3.1.9
   CoA + acetoacetyl-CoA(4-) <-> 2 acetyl-CoA(4-)  (intracellular)
   Genes: THA_1440

Subsystem: Synthesis and degradation of ketone bodies